One subsystem of Chryseobacterium_0 (cgj-tang/MAMBO_MCMC_run), a genome-scale metabolic model of an organism or community that the file does not name: 5 reactions and 3 genes.
The model file names no subsystems; reactions are grouped by the subsystem or pathway that their identifiers have in BiGG, VMH, KEGG or MetaCyc, so a group may be only a fragment of its pathway.

reaction | equation | compartment | EC | gene rule | PMID
Undecaprenyl-diphosphate phosphohydrolase | H2O + Bactoprenyl diphosphate → Phosphate + H+ + Undecaprenylphosphate | cytosol_0 | 3.6.1.27 | kb|g.1984.peg.2489 | -
UDPMurAc(oyl-L-Ala-D-gamma-Glu-L-Lys-D-Ala-D-Ala):undecaprenyl- | Undecaprenylphosphate + UDP-N-acetylmuramoyl-L-alanyl-D-glutamyl-6-carboxy-L-lysyl-D-alanyl- D-alanine ⇌ UMP + Undecaprenyl-diphospho-N-acetylmuramoyl-L-alanyl-D-glutamyl-meso-2-6-diaminopimeloyl-D-alanyl-D-alanine | cytosol_0 | 2.7.8.13 | kb|g.1984.peg.3424 | -
UDPMurAc(oyl-L-Ala-D-gamma-Glu-L-Lys-D-Ala-D-Ala):undecaprenyl- | Undecaprenylphosphate + UDPMurAc(oyl-L-Ala-D-gamma-Glu-L-Lys-D-Ala-D-Ala) ⇌ UMP + MurAc(oyl-L-Ala-D-gamma-Glu-L-Lys-D-Ala-D-Ala)-diphospho- undecaprenol | cytosol_0 | 2.7.8.13 | kb|g.1984.peg.3424 | -
UDP-N-acetylglucosamine-N-acetylmuramyl-(pentapeptide)pyrophosphoryl-undecaprenol N-acetylglucosamine transferase | UDP-N-acetylglucosamine + MurAc(oyl-L-Ala-D-gamma-Glu-L-Lys-D-Ala-D-Ala)-diphospho- undecaprenol ⇌ UDP + Undecaprenyl-diphospho-N-acetylmuramoyl-(N-acetylglucosamine)-L-alanyl-gamma-D-glutamyl-L-lysyl-D-alanyl-D-alanine | cytosol_0 | 2.4.1.227 | kb|g.1984.peg.3404 | -
UDP-N-acetylglucosamine-N-acetylmuramyl-(pentapeptide)pyrophosphoryl-undecaprenol N-acetylglucosamine transferase | UDP-N-acetylglucosamine + Undecaprenyl-diphospho-N-acetylmuramoyl-L-alanyl-D-glutamyl-meso-2-6-diaminopimeloyl-D-alanyl-D-alanine ⇌ UDP + Undecaprenyl-diphospho-N-acetylmuramoyl--N-acetylglucosamine-L-ala-D-glu-meso-2-6-diaminopimeloyl-D-ala-D-ala | cytosol_0 | 2.4.1.227 | kb|g.1984.peg.3404 | -

Subsystem: Peptidoglycan biosynthesis